One subsystem of EMBL GEMs Paenibacillus alvei DSM 29, a genome-scale metabolic model of Paenibacillus alvei DSM 29: 20 reactions and 17 genes.
The model file names no subsystems; reactions are grouped by the subsystem or pathway that their identifiers have in BiGG, VMH, KEGG or MetaCyc, so a group may be only a fragment of its pathway.

- L-Arginine + H2O => Urea + L Ornithine in the cytosol. Arginase (EC 3.5.3.1), encoded by WP_040735692.1.
- Carbamoyl phosphate + L Ornithine <=> L-Citrulline + H+ + Phosphate in the cytosol. Ornithine carbamoyltransferase (EC 2.1.3.3), encoded by argF.
- 2-Oxoglutarate + L Ornithine => L-Glutamate + L-Glutamate 5-semialdehyde in the cytosol. Ornithine transaminase (EC 2.6.1.13), encoded by OB446_RS38865.
- L-Glutamate + 3-(Imidazol-4-yl)-2-oxopropyl phosphate => 2-Oxoglutarate + H+ + L-Histidinol phosphate in the cytosol. Histidinol phosphate transaminase (EC 2.6.1.9), encoded by hisH or hisC.
- N2-Acetyl-L-ornithine + L-Glutamate <=> N-Acetyl-L-glutamate + L Ornithine in the cytosol. Ornithine transacetylase (EC 2.3.1.35), encoded by argJ.
- (R)-2,3-Dihydroxy-3-methylpentanoate => H2O + R 2 Oxo 3 methylpentanoate in the cytosol. Dihydroxy acid dehydratase  2 3 dihydroxy 3 methylpentanoate, encoded by ilvD.
- H2O + L-Isoleucine + Nicotinamide adenine dinucleotide <=> H+ + Nicotinamide adenine dinucleotide - reduced + Ammonium + R 2 Oxo 3 methylpentanoate in the cytosol. Isoleucine dehydrogenase (EC 1.4.1.20, 1.4.1.9), no gene assigned.
- 2,3-diketo-5-methylthio-1-phosphopentane <=> H+ + 2 hydroxy 3 keto 5 methylthiopentenyl 1 phosphate in the cytosol. 2 3 diketo 5 methylthiopentyl 1 phosphate enolase (EC 3.1.3.77, 5.3.2.5), no gene assigned.
- H2O + 2 hydroxy 3 keto 5 methylthiopentenyl 1 phosphate => H+ + Phosphate + 1 2 dihydroxy 3 keto 5 methylthiopentene in the cytosol. 2 hydroxy 3 keto 5 methylthiopentenyl 1 phosphate phophatase, encoded by OB446_RS45015.
- Nicotinamide adenine dinucleotide + 3-Hydroxy-2-methylpropanoate => H+ + Nicotinamide adenine dinucleotide - reduced + 2R 2 Methyl 3 oxopropanoate in the cytosol. 3 hydroxyisobutyrate dehydrogenase, encoded by OB446_RS47240.
- L-Glutamine + 5-[(5-phospho-1-deoxyribulos-1-ylamino)methylideneamino]-1-(5-phosphoribosyl)imidazole-4-carboxamide => 5-Amino-1-(5-Phospho-D-ribosyl)imidazole-4-carboxamide + D-erythro-1-(Imidazol-4-yl)glycerol 3-phosphate + L-Glutamate + 2 H+ in the cytosol. Imidazole glycerol 3 phosphate synthase (EC 2.4.2.-, 4.1.3.-, 4.3.2.), encoded by hisF.
- D-erythro-1-(Imidazol-4-yl)glycerol 3-phosphate + H+ => H2O + 3-(Imidazol-4-yl)-2-oxopropyl phosphate in the cytosol. Imidazoleglycerol phosphate dehydratase (EC 4.2.1.19), encoded by hisB.
- H2O + 4-Imidazolone-5-propanoate => N-Formimidoyl-L-glutamate in the cytosol. Imidazolonepropionase (EC 3.5.2, 3.5.2.7), encoded by WP_051135055.1.
- Coenzyme A + Nicotinamide adenine dinucleotide + S Methylmalonate semialdehyde => CO2 + Nicotinamide adenine dinucleotide - reduced + Propanoyl-CoA in the cytosol. Methylmalonate semialdehyde dehydrogenase  acylating, encoded by OB446_RS33210.
- H+ + H2O + 1-(5-Phosphoribosyl)-AMP => 1-(5-Phosphoribosyl)-5-[(5-phosphoribosylamino)methylideneamino]imidazole-4-carboxamide in the cytosol. Phosphoribosyl AMP cyclohydrolase (EC 3.5.4.19), encoded by hisIE.
- O-Succinyl-L-homoserine + Methanethiol => H+ + L-Methionine + Succinate in the cytosol. O succinylhomoserine lyase  methanethiol (EC 4.2.99.9), encoded by OB446_RS45605.
- Hydrogen peroxide + L-Methionine => H2O + L Methionine S oxide in the cytosol. L methionine S oxide reductase  H2O2, encoded by msrA.
- Reduced thioredoxin + L Methionine S oxide => H2O + L-Methionine + Oxidized thioredoxin in the cytosol. L methionine S oxide reductase  trdrd (EC 1.8.4.13, 1.8.4.14), encoded by msrA.
- L-Cysteine + H2O => H+ + Hydrogen sulfide + Ammonium + Pyruvate in the cytosol. Tryptophanase  L cysteine (EC 4.4.1.1, 4.4.1.28, 4.4.1.8), encoded by OB446_RS45605.
- L-Aspartate + 2-keto-4-methylthiobutyrate => L-Methionine + Oxaloacetate in the cytosol. 2 keto 4 methylthiobutyrate transamination, encoded by OB446_RS45040.

Subsystem: Amino acids and related molecules